AGORA2 Roseburia intestinalis XB6B4: Methionine and cysteine metabolism
Organism: Roseburia intestinalis XB6B4
17 reactions and 16 genes.

1. S-adenosylhomocysteine nucleosidase reversible, EC 3.2.2.9
   S-Adenosyl-L-homocysteine + H2O ⇌ Adenine + S-Ribosyl-L-homocysteine  (cytosol)
   Genes: RO1_03790 and RO1_03790
   MetaNetX MNXR579

2. S-ribosylhomocysteine cleavage enzyme, EC 4.4.1.21
   S-Ribosyl-L-homocysteine → 4,5-dihydroxy-2,3-pentanedione + L-homocysteine  (cytosol)
   Genes: RO1_22970
   MetaNetX MNXR4623

3. O-Acetyl-L-homoserine acetate-lyase, EC 2.5.1.49
   O-Acetyl-L-homoserine + Reduced thioredoxin + thiosulfate(2-) ⇌ Acetate + H+ + L-homocysteine + Sulfite + Oxidized thioredoxin  (cytosol)
   Genes: RO1_42300 or RO1_36140
   MetaNetX MNXR93985

4. cysteine synthase (Thiosulfate), EC 2.5.1.47
   O-Acetyl-L-serine + Reduced thioredoxin + thiosulfate(2-) ⇌ Acetate + L-cysteine + H+ + Sulfite + Oxidized thioredoxin  (cytosol)
   Genes: RO1_42310
   MetaNetX MNXR82091

5. Cysteine Desulfhydrase, EC 4.4.1.1
   L-cysteine + H2O → Hydrogen sulfide + Ammonium + Pyruvate  (cytosol)
   Genes: RO1_12720
   MetaNetX MNXR82085

6. cysteine synthase, EC 2.5.1.47
   O-Acetyl-L-serine + Hydrogen sulfide → Acetate + L-cysteine + H+  (cytosol)
   Genes: 718255.3.1646_5.peg
   MetaNetX MNXR30965

7. O-Acetyl-L-homoserine succinate-lyase (adding cysteine), EC 2.5.1.48
   O-Acetyl-L-homoserine + L-cysteine → Acetate + L-cystathionine + H+  (cytosol)
   Genes: 718255.3.1980.peg
   MetaNetX MNXR79604

8. O-succinylhomoserine lyase reversible, EC 4.2.99.9
   L-cysteine + O-Succinyl-L-homoserine ⇌ L-cystathionine + H+ + Succinate  (cytosol)
   Genes: RO1_07660
   MetaNetX MNXR15065

9. O-succinylhomoserine lyase (H2S), irreversible, EC 4.2.99.9
   Hydrogen sulfide + O-Succinyl-L-homoserine → H+ + L-homocysteine + Succinate  (cytosol)
   Genes: RO1_42300 or RO1_36140
   MetaNetX MNXR32404

10. Cystathionine Beta-Synthase, EC 4.2.1.22
   L-homocysteine + L-serine → L-cystathionine + H2O  (cytosol)
   Genes: 718255.3.1646_5.peg
   Rhea 10115; KEGG R01290; MetaNetX MNXR97019

11. Methionine Synthase, EC 2.1.1.13
   5-Methyltetrahydrofolate + L-homocysteine → H+ + L-methionine + 5,6,7,8-Tetrahydrofolate  (cytosol)
   Genes: 718255.3.3402.peg
   Rhea 11175; KEGG R00946; MetaNetX MNXR101481

12. Methionine Adenosyltransferase, EC 2.5.1.6
   ATP + H2O + L-methionine → S-Adenosyl-L-methionine + phosphate + Diphosphate  (cytosol)
   Genes: RO1_36870
   Rhea 21083; KEGG R00177; MetaNetX MNXR101407

13. 5 methyltetrahydropteroyltriglutamate homocysteine S methyltransferase, EC 2.1.1.14
   5 Methyltetrahydropteroyltri L glutamate + L-homocysteine → L-methionine + Tetrahydropteroyltri L glutamate  (cytosol)
   Genes: 718255.3.3324_18.peg
   MetaNetX MNXR7613

14. homoserine O-trans-acetylase, EC 2.3.1.31
   Acetyl-CoA + L-homoserine ⇌ O-Acetyl-L-homoserine + CoA  (cytosol)
   Genes: 718255.3.2436.peg
   MetaNetX MNXR3046

15. Serine acetyltransferase (EC 2.3.1.30)
   Acetyl-CoA + L-serine → O-Acetyl-L-serine + CoA  (cytosol)
   Genes: 718255.3.3408_1.peg
   MetaNetX MNXR4808

16. O-succinylhomoserine lyase (elimination)
   H2O + O-Succinyl-L-homoserine → 2-Oxobutanoate + H+ + Ammonium + Succinate  (cytosol)
   Genes: RO1_07660

17. L-Serine Ammonia-Lyase Ec:4.3.1.17
   L-serine → Ammonium + Pyruvate  (cytosol)
   Genes: RO1_42650 and RO1_42660
   MetaNetX MNXR84190